A KEGG organism pathway
Organism: Cyanobacterium endosymbiont of Epithemia clementina (Prokaryotes > Bacteria > Cyanobacteriota > unclassified Cyanobacteria)
Genes are placed on KEGG's reference pathway by orthology. The organism may not use every step.
Only part of this genome's gene assignments is listed here.

[Reaction sequence 1]
1) UMP <=> UDP. ATP + UMP <=> ADP + UDP (R00158, EC 2.7.4.22). Catalysed by uridylate kinase: pyrH (P3F56_02560).
2) UDP <=> UTP. ATP + UDP <=> ADP + UTP (R00156, EC 2.7.4.6). Catalysed by nucleoside-diphosphate kinase: ndk (P3F56_08165).
3) UTP => CTP. ATP + UTP + Ammonia <=> ADP + Orthophosphate + CTP (R00571, EC 6.3.4.2). Catalysed by CTP synthase: P3F56_09355. Alternatively: ATP + UTP + L-Glutamine + H2O <=> ADP + Orthophosphate + CTP + L-Glutamate (R00573, EC 6.3.4.2). Catalysed by CTP synthase: P3F56_09355.
4) CTP <=> CDP. ATP + CDP <=> ADP + CTP (R00570, EC 2.7.4.6). Catalysed by nucleoside-diphosphate kinase: ndk.

[Reaction sequence 2 (genes listed for only part of it)]
1) Pantothenate => D-4'-Phosphopantothenate. Reaction R03018.
2) D-4'-Phosphopantothenate => (R)-4'-Phosphopantothenoyl-L-cysteine. CTP + D-4'-Phosphopantothenate + L-Cysteine <=> CMP + Diphosphate + (R)-4'-Phosphopantothenoyl-L-cysteine (R04231, EC 6.3.2.5). Catalysed by phosphopantothenoylcysteine decarboxylase / phosphopantothenate---cysteine ligase: coaBC (P3F56_05860).
3) (R)-4'-Phosphopantothenoyl-L-cysteine => Pantetheine 4'-phosphate. (R)-4'-Phosphopantothenoyl-L-cysteine <=> Pantetheine 4'-phosphate + CO2 (R03269, EC 4.1.1.36). Catalysed by phosphopantothenoylcysteine decarboxylase / phosphopantothenate---cysteine ligase: coaBC.
4) Pantetheine 4'-phosphate => Dephospho-CoA. ATP + Pantetheine 4'-phosphate <=> Diphosphate + Dephospho-CoA (R03035, EC 2.7.7.3). Catalysed by pantetheine-phosphate adenylyltransferase: coaD (P3F56_06285).
5) Dephospho-CoA => CoA. ATP + Dephospho-CoA <=> ADP + CoA (R00130, EC 2.7.1.24). Catalysed by dephospho-CoA kinase: coaE (P3F56_04700).

[Reaction sequence 3]
1) Octanoyl-[acp] => [Lipoyl-carrier protein E2]-N6-octanoyl-L-lysine. Octanoyl-[acp] + Lipoyl-carrier protein E2 <=> [Lipoyl-carrier protein E2]-N6-octanoyl-L-lysine + Acyl-carrier protein (R12427, EC 2.3.1.181). Catalysed by lipoyl(octanoyl) transferase: lipB (P3F56_10035).
2) [Lipoyl-carrier protein E2]-N6-octanoyl-L-lysine => Enzyme N6-(dihydrolipoyl)lysine. [Lipoyl-carrier protein E2]-N6-octanoyl-L-lysine + [Fe-S] cluster scaffold protein carrying a [4Fe-4S]2+ cluster + 2 S-Adenosyl-L-methionine + 2 Reduced [2Fe-2S] ferredoxin + 8 H+ <=> Enzyme N6-(dihydrolipoyl)lysine + [Fe-S] cluster scaffold protein + 2 Hydrogen sulfide + 4 Fe2+ + 2 L-Methionine + 2 5'-Deoxyadenosine + 2 Oxidized [2Fe-2S] ferredoxin (R12423, EC 2.8.1.8). Catalysed by lipoyl synthase: lipA (P3F56_04205), lipA (P3F56_06945).
3) From the substrate of step 1: Octanoyl-[acp] => [Glycine cleavage system H]-N6-octanoyl-L-lysine. Octanoyl-[acp] + Glycine cleavage system H <=> [Glycine cleavage system H]-N6-octanoyl-L-lysine + Acyl-carrier protein (R12428, EC 2.3.1.181). Catalysed by lipoyl(octanoyl) transferase: lipB.
4) [Glycine cleavage system H]-N6-octanoyl-L-lysine => Dihydrolipoylprotein. [Glycine cleavage system H]-N6-octanoyl-L-lysine + [Fe-S] cluster scaffold protein carrying a [4Fe-4S]2+ cluster + 2 S-Adenosyl-L-methionine + 2 Reduced [2Fe-2S] ferredoxin + 8 H+ <=> Dihydrolipoylprotein + [Fe-S] cluster scaffold protein + 2 Hydrogen sulfide + 4 Fe2+ + 2 L-Methionine + 2 5'-Deoxyadenosine + 2 Oxidized [2Fe-2S] ferredoxin (R12424, EC 2.8.1.8). Catalysed by lipoyl synthase: lipA.

[Reaction sequence 4 (genes listed for only part of it)]
1) IMP => N6-(1,2-Dicarboxyethyl)-AMP. GTP + IMP + L-Aspartate <=> GDP + Orthophosphate + N6-(1,2-Dicarboxyethyl)-AMP (R01135, EC 6.3.4.4). Catalysed by adenylosuccinate synthase: P3F56_05100.
2) N6-(1,2-Dicarboxyethyl)-AMP => AMP. N6-(1,2-Dicarboxyethyl)-AMP <=> Fumarate + AMP (R01083, EC 4.3.2.2). Catalysed by adenylosuccinate lyase: purB (P3F56_09335).
3) AMP => ADP. Reaction R00127 or R00333.
4) ADP => ATP. ATP + NDP <=> ADP + Nucleoside triphosphate (R00331, EC 2.7.4.6). Catalysed by nucleoside-diphosphate kinase: ndk.

[Reaction sequence 5 (genes listed for only part of it)]
1) L-Glutamate => L-Glutamyl-tRNA(Glu). tRNA(Glu) + L-Glutamate + ATP <=> L-Glutamyl-tRNA(Glu) + Diphosphate + AMP (R05578, EC 6.1.1.17). Catalysed by glutamyl-tRNA synthetase: gltX (P3F56_04005).
2) L-Glutamyl-tRNA(Glu) => (S)-4-Amino-5-oxopentanoate. Reaction R04109.
3) (S)-4-Amino-5-oxopentanoate => 5-Aminolevulinate. 5-Aminolevulinate <=> (S)-4-Amino-5-oxopentanoate (R02272, EC 5.4.3.8). Catalysed by glutamate-1-semialdehyde 2,1-aminomutase: hemL (P3F56_03565).
4) 5-Aminolevulinate => Porphobilinogen. 2 5-Aminolevulinate <=> Porphobilinogen + 2 H2O (R00036, EC 4.2.1.24). Catalysed by porphobilinogen synthase: hemB (P3F56_05165).
5) Porphobilinogen => Hydroxymethylbilane. 4 Porphobilinogen + H2O <=> Hydroxymethylbilane + 4 Ammonia (R00084, EC 2.5.1.61). Catalysed by hydroxymethylbilane synthase: hemC (P3F56_03710).
6) Hydroxymethylbilane => Uroporphyrinogen III. Hydroxymethylbilane <=> Uroporphyrinogen III + H2O (R03165, EC 4.2.1.75). Catalysed by uroporphyrinogen III methyltransferase / synthase: cobA (P3F56_03205).
7) Uroporphyrinogen III => Coproporphyrinogen III. Uroporphyrinogen III <=> Coproporphyrinogen III + 4 CO2 (R03197, EC 4.1.1.37). Catalysed by uroporphyrinogen decarboxylase: hemE (P3F56_06225).
8) Coproporphyrinogen III => Protoporphyrinogen IX. Coproporphyrinogen III + Oxygen <=> Protoporphyrinogen IX + 2 CO2 + 2 H2O (R03220, EC 1.3.3.3). Catalysed by coproporphyrinogen III oxidase: hemF (P3F56_03715). Alternatively: Coproporphyrinogen III + 2 S-Adenosyl-L-methionine <=> Protoporphyrinogen IX + 2 CO2 + 2 L-Methionine + 2 5'-Deoxyadenosine (R06895, EC 1.3.98.3). Catalysed by oxygen-independent coproporphyrinogen III oxidase: hemN (P3F56_00565).
9) Protoporphyrinogen IX => Protoporphyrin. Protoporphyrinogen IX + 3 Acceptor <=> Protoporphyrin + 3 Reduced acceptor (R12605, EC 1.3.99.-). Catalysed by protoporphyrinogen IX oxidase: hemJ (P3F56_05895).
10) Protoporphyrin => Heme. Reaction R00310.

[Reaction sequence 6 (genes listed for only part of it)]
1) GTP => 2,5-Diamino-6-(5-phospho-D-ribosylamino)pyrimidin-4(3H)-one. GTP + 4 H2O <=> Formate + 2,5-Diamino-6-(5-phospho-D-ribosylamino)pyrimidin-4(3H)-one + 2 Orthophosphate (R00425, EC 3.5.4.25). Catalysed by 3,4-dihydroxy 2-butanone 4-phosphate synthase / GTP cyclohydrolase II: ribBA (P3F56_08425).
2) 2,5-Diamino-6-(5-phospho-D-ribosylamino)pyrimidin-4(3H)-one => 5-Amino-6-(5'-phosphoribosylamino)uracil. 2,5-Diamino-6-(5-phospho-D-ribosylamino)pyrimidin-4(3H)-one + H2O <=> 5-Amino-6-(5'-phosphoribosylamino)uracil + Ammonia (R03459, EC 3.5.4.26). Catalysed by diaminohydroxyphosphoribosylaminopyrimidine deaminase / 5-amino-6-(5-phosphoribosylamino)uracil reductase: ribD (P3F56_03670).
3) 5-Amino-6-(5'-phosphoribosylamino)uracil => 5-Amino-6-(5'-phospho-D-ribitylamino)uracil. 5-Amino-6-(5'-phospho-D-ribitylamino)uracil + NADP+ <=> 5-Amino-6-(5'-phosphoribosylamino)uracil + NADPH + H+ (R03458, EC 1.1.1.193). Catalysed by diaminohydroxyphosphoribosylaminopyrimidine deaminase / 5-amino-6-(5-phosphoribosylamino)uracil reductase: ribD.
4) 5-Amino-6-(5'-phospho-D-ribitylamino)uracil => 5-Amino-6-(1-D-ribitylamino)uracil. Reaction R07280.
5) New starting compound: D-Ribulose 5-phosphate => L-3,4-Dihydroxybutan-2-one 4-phosphate. D-Ribulose 5-phosphate <=> L-3,4-Dihydroxybutan-2-one 4-phosphate + Formate (R07281, EC 4.1.99.12). Catalysed by 3,4-dihydroxy 2-butanone 4-phosphate synthase / GTP cyclohydrolase II: ribBA.
6) 5-Amino-6-(1-D-ribitylamino)uracil + L-3,4-Dihydroxybutan-2-one 4-phosphate => 6,7-Dimethyl-8-(D-ribityl)lumazine. 5-Amino-6-(1-D-ribitylamino)uracil + L-3,4-Dihydroxybutan-2-one 4-phosphate <=> 6,7-Dimethyl-8-(D-ribityl)lumazine + 2 H2O + Orthophosphate (R04457, EC 2.5.1.78). Catalysed by 6,7-dimethyl-8-ribityllumazine synthase: ribH (P3F56_05110).
7) 6,7-Dimethyl-8-(D-ribityl)lumazine => Riboflavin. 2 6,7-Dimethyl-8-(D-ribityl)lumazine <=> Riboflavin + 5-Amino-6-(1-D-ribitylamino)uracil (R00066, EC 2.5.1.9). Catalysed by riboflavin synthase: ribE (P3F56_01015).
8) Riboflavin => FMN. ATP + Riboflavin <=> ADP + FMN (R00549, EC 2.7.1.26). Catalysed by riboflavin kinase / FMN adenylyltransferase: P3F56_08365.
9) FMN => FAD. ATP + FMN <=> Diphosphate + FAD (R00161, EC 2.7.7.2). Catalysed by riboflavin kinase / FMN adenylyltransferase: P3F56_08365.

[Reaction sequence 7 (genes listed for only part of it)]
1) Cob(II)yrinate a,c diamide => Adenosyl cobyrinate a,c diamide. 2 ATP + 2 Cob(II)yrinate a,c diamide + [Reduced NADPH---hemoprotein reductase] <=> 2 Triphosphate + 2 Adenosyl cobyrinate a,c diamide + [Oxidized NADPH---hemoprotein reductase] (R12184, EC 2.5.1.17). Catalysed by cob(I)alamin adenosyltransferase: cobO (P3F56_03980).
2) Adenosyl cobyrinate a,c diamide => Adenosyl cobyrinate hexaamide. Adenosyl cobyrinate a,c diamide + 4 L-Glutamine + 4 ATP + 4 H2O <=> Adenosyl cobyrinate hexaamide + 4 L-Glutamate + 4 Orthophosphate + 4 ADP (R05225, EC 6.3.5.10). Catalysed by adenosylcobyric acid synthase: cobQ (P3F56_00110).
3) Adenosyl cobyrinate hexaamide => Adenosyl cobinamide. ATP + Adenosyl cobyrinate hexaamide + (R)-1-Aminopropan-2-ol <=> ADP + Orthophosphate + Adenosyl cobinamide (R07302, EC 6.3.1.10). Catalysed by adenosylcobinamide-phosphate synthase: cbiB (P3F56_03965).
4) Adenosyl cobinamide => Adenosyl cobinamide phosphate. Adenosyl cobinamide + ATP <=> Adenosyl cobinamide phosphate + ADP (R05221, EC 2.7.1.156). Catalysed by adenosylcobinamide kinase / adenosylcobinamide-phosphate guanylyltransferase: cobU (P3F56_10220). Alternatively: Adenosyl cobinamide + GTP <=> Adenosyl cobinamide phosphate + GDP (R06558, EC 2.7.1.156). Catalysed by adenosylcobinamide kinase / adenosylcobinamide-phosphate guanylyltransferase: cobU.
- Alternative to steps 3-4: Adenosyl cobyrinate hexaamide => Adenosyl cobinamide phosphate. Adenosyl cobyrinate hexaamide + D-1-Aminopropan-2-ol O-phosphate + ATP <=> Adenosyl cobinamide phosphate + ADP + Orthophosphate (R06529, EC 6.3.1.10). Catalysed by adenosylcobinamide-phosphate synthase: cbiB.
5) Adenosyl cobinamide phosphate => Adenosine-GDP-cobinamide. Adenosyl cobinamide phosphate + GTP <=> Adenosine-GDP-cobinamide + Diphosphate (R05222, EC 2.7.7.62). Catalysed by adenosylcobinamide kinase / adenosylcobinamide-phosphate guanylyltransferase: cobU.
6) New starting compound: Dimethylbenzimidazole => N1-(5-Phospho-alpha-D-ribosyl)-5,6-dimethylbenzimidazole. Reaction R04148.
7) N1-(5-Phospho-alpha-D-ribosyl)-5,6-dimethylbenzimidazole => alpha-Ribazole. Reaction R04594.
8) Adenosine-GDP-cobinamide + alpha-Ribazole => Cobamide coenzyme. Cobamide coenzyme + GMP <=> Adenosine-GDP-cobinamide + alpha-Ribazole (R05223, EC 2.7.8.26). Catalysed by adenosylcobinamide-GDP ribazoletransferase: cobS (P3F56_08250).

[Reaction sequence 8 (genes listed for only part of it)]
1) Malonyl-[acyl-carrier protein] => Malonyl-[acp] methyl ester. Reaction R09543.
2) Malonyl-[acp] methyl ester => 3-Ketoglutaryl-[acp] methyl ester. Malonyl-[acp] methyl ester + Malonyl-[acyl-carrier protein] <=> 3-Ketoglutaryl-[acp] methyl ester + CO2 + Acyl-carrier protein (R10115, EC 2.3.1.179). Catalysed by 3-oxoacyl-[acyl-carrier-protein] synthase II: fabF (P3F56_08905).
3) 3-Ketoglutaryl-[acp] methyl ester => 3-Hydroxyglutaryl-[acp] methyl ester. 3-Ketoglutaryl-[acp] methyl ester + NADPH + H+ <=> 3-Hydroxyglutaryl-[acp] methyl ester + NADP+ (R10116, EC 1.1.1.100). Catalysed by 3-oxoacyl-[acyl-carrier protein] reductase: fabG (P3F56_09740).
4) 3-Hydroxyglutaryl-[acp] methyl ester => Enoylglutaryl-[acp] methyl ester. 3-Hydroxyglutaryl-[acp] methyl ester <=> Enoylglutaryl-[acp] methyl ester + H2O (R10117, EC 4.2.1.59). Catalysed by 3-hydroxyacyl-[acyl-carrier-protein] dehydratase: fabZ (P3F56_02815).
5) Enoylglutaryl-[acp] methyl ester => Glutaryl-[acp] methyl ester. Enoylglutaryl-[acp] methyl ester + NADPH + H+ <=> Glutaryl-[acp] methyl ester + NADP+ (R10118, EC 1.3.1.10). Catalysed by enoyl-[acyl-carrier protein] reductase I: fabI (P3F56_09605).
6) Glutaryl-[acp] methyl ester => 3-Ketopimeloyl-[acp] methyl ester. Glutaryl-[acp] methyl ester + Malonyl-[acyl-carrier protein] <=> 3-Ketopimeloyl-[acp] methyl ester + CO2 + Acyl-carrier protein (R10119, EC 2.3.1.179). Catalysed by 3-oxoacyl-[acyl-carrier-protein] synthase II: fabF.
7) 3-Ketopimeloyl-[acp] methyl ester => 3-Hydroxypimeloyl-[acp] methyl ester. 3-Ketopimeloyl-[acp] methyl ester + NADPH + H+ <=> 3-Hydroxypimeloyl-[acp] methyl ester + NADP+ (R10120, EC 1.1.1.100). Catalysed by 3-oxoacyl-[acyl-carrier protein] reductase: fabG.
8) 3-Hydroxypimeloyl-[acp] methyl ester => Enoylpimeloyl-[acp] methyl ester. 3-Hydroxypimeloyl-[acp] methyl ester <=> Enoylpimeloyl-[acp] methyl ester + H2O (R10121, EC 4.2.1.59). Catalysed by 3-hydroxyacyl-[acyl-carrier-protein] dehydratase: fabZ.
9) Enoylpimeloyl-[acp] methyl ester => Pimeloyl-[acyl-carrier protein] methyl ester. Enoylpimeloyl-[acp] methyl ester + NADPH + H+ <=> Pimeloyl-[acyl-carrier protein] methyl ester + NADP+ (R10122, EC 1.3.1.10). Catalysed by enoyl-[acyl-carrier protein] reductase I: fabI.
10) Pimeloyl-[acyl-carrier protein] methyl ester => Pimeloyl-[acyl-carrier protein]. Reaction R09725.

[Reaction sequence 9]
1) L-Glutamine => Carbamoyl phosphate. 2 ATP + L-Glutamine + HCO3- + H2O <=> 2 ADP + Orthophosphate + L-Glutamate + Carbamoyl phosphate (R00575, EC 6.3.5.5). Catalysed by carbamoyl-phosphate synthase large subunit: carB (P3F56_09460); carbamoyl-phosphate synthase small subunit: carA (P3F56_04810).
2) Carbamoyl phosphate => N-Carbamoyl-L-aspartate. Carbamoyl phosphate + L-Aspartate <=> Orthophosphate + N-Carbamoyl-L-aspartate (R01397, EC 2.1.3.2). Catalysed by aspartate carbamoyltransferase catalytic subunit: P3F56_02890.
3) N-Carbamoyl-L-aspartate => (S)-Dihydroorotate. (S)-Dihydroorotate + H2O <=> N-Carbamoyl-L-aspartate (R01993, EC 3.5.2.3). Catalysed by dihydroorotase: P3F56_01790, P3F56_03845.
4) (S)-Dihydroorotate => Orotate. (S)-Dihydroorotate + Quinone <=> Orotate + Hydroquinone (R01868, EC 1.3.5.2). Catalysed by dihydroorotate dehydrogenase: P3F56_05515.
5) Orotate + 5-Phospho-alpha-D-ribose 1-diphosphate => Orotidine 5'-phosphate. Orotidine 5'-phosphate + Diphosphate <=> Orotate + 5-Phospho-alpha-D-ribose 1-diphosphate (R01870, EC 2.4.2.10). Catalysed by orotate phosphoribosyltransferase: pyrE (P3F56_07825).
6) Orotidine 5'-phosphate => UMP. Orotidine 5'-phosphate <=> UMP + CO2 (R00965, EC 4.1.1.23). Catalysed by orotidine-5'-phosphate decarboxylase: pyrF (P3F56_07290).

[Reaction sequence 10 (genes listed for only part of it)]
1) Tetrahydrofolate => 5,10-Methylenetetrahydrofolate. 5,10-Methylenetetrahydrofolate + Glycine + H2O <=> Tetrahydrofolate + L-Serine (R00945, EC 2.1.2.1). Catalysed by glycine hydroxymethyltransferase: glyA (P3F56_09560).
2) 5,10-Methylenetetrahydrofolate <=> 5,10-Methenyltetrahydrofolate. 5,10-Methylenetetrahydrofolate + NADP+ <=> 5,10-Methenyltetrahydrofolate + NADPH (R01220, EC 1.5.1.5). Catalysed by methylenetetrahydrofolate dehydrogenase (NADP+) / methenyltetrahydrofolate cyclohydrolase: folD (P3F56_04735).
3) 5,10-Methenyltetrahydrofolate <=> 10-Formyltetrahydrofolate. 5,10-Methenyltetrahydrofolate + H2O <=> 10-Formyltetrahydrofolate + H+ (R01655, EC 3.5.4.9). Catalysed by methylenetetrahydrofolate dehydrogenase (NADP+) / methenyltetrahydrofolate cyclohydrolase: folD.
4) 10-Formyltetrahydrofolate => Tetrahydrofolate. Reaction R00943.

[Reaction sequence 11 (genes listed for only part of it)]
1) L-Aspartate => Iminoaspartate. L-Aspartate + Oxygen <=> Iminoaspartate + Hydrogen peroxide (R00481, EC 1.4.3.16). Catalysed by L-aspartate oxidase: nadB (P3F56_08260).
2) Iminoaspartate => Quinolinate. Quinolinate + 2 H2O + Orthophosphate <=> Iminoaspartate + Glycerone phosphate (R04292, EC 2.5.1.72). Catalysed by quinolinate synthase: nadA (P3F56_00530).
3) Quinolinate => Nicotinate D-ribonucleotide. Nicotinate D-ribonucleotide + Diphosphate + CO2 <=> Quinolinate + 5-Phospho-alpha-D-ribose 1-diphosphate (R03348, EC 2.4.2.19). Catalysed by nicotinate-nucleotide pyrophosphorylase (carboxylating): nadC (P3F56_05450).
4) Nicotinate D-ribonucleotide => Deamino-NAD+. Reaction R03005.
5) Deamino-NAD+ => NAD+. Reaction R00189 or R00257.

[Further reactions]
- Uroporphyrinogen III => Precorrin 2. 2 S-Adenosyl-L-methionine + Uroporphyrinogen III <=> 2 S-Adenosyl-L-homocysteine + Precorrin 2 (R03194, EC 2.1.1.107). Catalysed by uroporphyrin-III C-methyltransferase: cobA (P3F56_06830); uroporphyrinogen III methyltransferase / synthase: cobA.
- Cobalt-factor III => Cobalt-precorrin 4. S-Adenosyl-L-methionine + Cobalt-factor III + Reduced acceptor <=> S-Adenosyl-L-homocysteine + Cobalt-precorrin 4 + Acceptor (R11580, EC 2.1.1.272). Catalysed by cobalt-precorrin 5A hydrolase / cobalt-factor III methyltransferase / precorrin-3B C17-methyltransferase: cobJ (P3F56_01265).
- Cobalt-precorrin 4 => Cobalt-precorrin 5A. Cobalt-precorrin 4 + S-Adenosyl-L-methionine <=> Cobalt-precorrin 5A + S-Adenosyl-L-homocysteine (R05810, EC 2.1.1.271). Catalysed by precorrin-4/cobalt-precorrin-4 C11-methyltransferase: cobM (P3F56_08335).
- Cobalt-precorrin 5A => Cobalt-precorrin 5B. Cobalt-precorrin 5A + H2O <=> Cobalt-precorrin 5B + Acetaldehyde (R07772, EC 3.7.1.12). Catalysed by cobalt-precorrin 5A hydrolase / cobalt-factor III methyltransferase / precorrin-3B C17-methyltransferase: cobJ.
- Cobalt-precorrin 5B => Cobalt-precorrin 6. Cobalt-precorrin 5B + S-Adenosyl-L-methionine <=> Cobalt-precorrin 6 + S-Adenosyl-L-homocysteine (R07773, EC 2.1.1.195). Catalysed by cobalt-precorrin-5B (C1)-methyltransferase: cbiD (P3F56_02750).
- Cobalt-dihydro-precorrin 6 => Cobalt-precorrin 7. Cobalt-dihydro-precorrin 6 + S-Adenosyl-L-methionine <=> Cobalt-precorrin 7 + S-Adenosyl-L-homocysteine + CO2 (R07774, EC 2.1.1.196). Catalysed by precorrin-6B C5,15-methyltransferase / cobalt-precorrin-6B C5,C15-methyltransferase: cbiE (P3F56_01510); cobalt-precorrin-6B (C15)-methyltransferase: cbiT (P3F56_02960).
- Cobalt-precorrin 7 => Cobalt-precorrin 8. Cobalt-precorrin 7 + S-Adenosyl-L-methionine <=> Cobalt-precorrin 8 + S-Adenosyl-L-homocysteine (R07775, EC 2.1.1.289). Catalysed by precorrin-6B C5,15-methyltransferase / cobalt-precorrin-6B C5,C15-methyltransferase: cbiE.
- Precorrin 3B => Precorrin 4. S-Adenosyl-L-methionine + Precorrin 3B <=> S-Adenosyl-L-homocysteine + Precorrin 4 (R05180, EC 2.1.1.131). Catalysed by cobalt-precorrin 5A hydrolase / cobalt-factor III methyltransferase / precorrin-3B C17-methyltransferase: cobJ.
- Precorrin 4 => Precorrin 5. S-Adenosyl-L-methionine + Precorrin 4 <=> S-Adenosyl-L-homocysteine + Precorrin 5 (R05181, EC 2.1.1.133). Catalysed by precorrin-4/cobalt-precorrin-4 C11-methyltransferase: cobM.
- Precorrin 6Y => Precorrin 8X. 2 S-Adenosyl-L-methionine + Precorrin 6Y <=> 2 S-Adenosyl-L-homocysteine + Precorrin 8X + CO2 (R05149, EC 2.1.1.132). Catalysed by precorrin-6B C5,15-methyltransferase / cobalt-precorrin-6B C5,C15-methyltransferase: cbiE.
- Hydrogenobyrinate a,c diamide => Cob(II)yrinate a,c diamide. Hydrogenobyrinate a,c diamide + Cobalt ion + ATP + H2O <=> Cob(II)yrinate a,c diamide + Orthophosphate + ADP + H+ (R05227, EC 6.6.1.2). Catalysed by cobaltochelatase CobN: cobN (P3F56_06690).
- 1-Deoxy-D-xylulose 5-phosphate + Iminoglycine + Thiocarboxy-[sulfur-carrier protein] => 2-[(2R,5Z)-2-Carboxy-4-methylthiazol-5(2H)-ylidene]ethyl phosphate. 1-Deoxy-D-xylulose 5-phosphate + Iminoglycine + Thiocarboxy-[sulfur-carrier protein] <=> 2-[(2R,5Z)-2-Carboxy-4-methylthiazol-5(2H)-ylidene]ethyl phosphate + Sulfur-carrier protein + 2 H2O (R10247, EC 2.8.1.10). Catalysed by thiazole synthase: thiO (P3F56_05890).
- Aminoimidazole ribotide => 4-Amino-2-methyl-5-(phosphooxymethyl)pyrimidine. Aminoimidazole ribotide + S-Adenosyl-L-methionine <=> 4-Amino-2-methyl-5-(phosphooxymethyl)pyrimidine + 5'-Deoxyadenosine + L-Methionine + Formate + CO (R03472, EC 4.1.99.17). Catalysed by phosphomethylpyrimidine synthase: thiC (P3F56_04915).
- Thiamin monophosphate => Thiamin diphosphate. ATP + Thiamin monophosphate <=> ADP + Thiamin diphosphate (R00617, EC 2.7.4.16). Catalysed by thiamine-monophosphate kinase: thiL (P3F56_09655).
- D-Mannose 1-phosphate => GDP-mannose. GTP + D-Mannose 1-phosphate <=> Diphosphate + GDP-mannose (R00885, EC 2.7.7.13). Catalysed by mannose-1-phosphate guanylyltransferase: P3F56_03225.
- 7,8-Dihydroneopterin => 6-(Hydroxymethyl)-7,8-dihydropterin. 7,8-Dihydroneopterin <=> Glycolaldehyde + 6-(Hydroxymethyl)-7,8-dihydropterin (R03504, EC 4.1.2.25). Catalysed by 7,8-dihydroneopterin aldolase/epimerase/oxygenase: folB (P3F56_09705).
- 6-(Hydroxymethyl)-7,8-dihydropterin => Dihydropteroate. 6-(Hydroxymethyl)-7,8-dihydropterin + 4-Aminobenzoate <=> Dihydropteroate + H2O (R03066, EC 2.5.1.15). Catalysed by dihydropteroate synthase: folP (P3F56_07740).
- 6-Hydroxymethyl-7,8-dihydropterin diphosphate => Dihydropteroate. 6-Hydroxymethyl-7,8-dihydropterin diphosphate + 4-Aminobenzoate <=> Diphosphate + Dihydropteroate (R03067, EC 2.5.1.15). Catalysed by dihydropteroate synthase: folP.
- Dihydropteroate => Dihydrofolate. ATP + Dihydropteroate + L-Glutamate <=> ADP + Orthophosphate + Dihydrofolate (R02237, EC 6.3.2.12, 6.3.2.17). Catalysed by dihydrofolate synthase / folylpolyglutamate synthase: P3F56_09580.
- Pyridoxine phosphate => Pyridoxal phosphate. Pyridoxine phosphate + Oxygen <=> Hydrogen peroxide + Pyridoxal phosphate (R00278, EC 1.4.3.5). Catalysed by pyridoxamine 5'-phosphate oxidase: pdxH (P3F56_09850).
- 3-Methyl-2-oxobutanoic acid => 2-Dehydropantoate. 5,10-Methylenetetrahydrofolate + 3-Methyl-2-oxobutanoic acid + H2O <=> Tetrahydrofolate + 2-Dehydropantoate (R01226, EC 2.1.2.11). Catalysed by 3-methyl-2-oxobutanoate hydroxymethyltransferase: panB (P3F56_07125).
- 5-Amino-6-(1-D-ribitylamino)uracil => 5-Amino-5-(4-hydroxybenzyl)-6-(D-ribitylimino)-5,6-dihydrouracil. 5-Amino-6-(1-D-ribitylamino)uracil + L-Tyrosine + S-Adenosyl-L-methionine <=> 5-Amino-5-(4-hydroxybenzyl)-6-(D-ribitylimino)-5,6-dihydrouracil + Iminoglycine + L-Methionine + 5'-Deoxyadenosine (R12161, EC 2.5.1.147). Catalysed by 5-amino-6-(D-ribitylamino)uracil---L-tyrosine 4-hydroxyphenyl transferase: cofH (P3F56_06015).
- 7,8-Diaminononanoate => Dethiobiotin. ATP + 7,8-Diaminononanoate + CO2 <=> ADP + Orthophosphate + Dethiobiotin (R03182, EC 6.3.3.3). Catalysed by dethiobiotin synthetase: bioD (P3F56_09110).
- Dethiobiotin => Biotin. Dethiobiotin + Sulfur donor + 2 S-Adenosyl-L-methionine + 2 e- + 2 H+ <=> Biotin + 2 L-Methionine + 2 5'-Deoxyadenosine (R01078, EC 2.8.1.6). Catalysed by biotin synthase: bioB (P3F56_05035).
- (R)-Pantoate + beta-Alanine => Pantothenate. ATP + (R)-Pantoate + beta-Alanine <=> AMP + Diphosphate + Pantothenate (R02473, EC 6.3.2.1). Catalysed by pantoate ligase / CMP/dCMP kinase: P3F56_07575.
- 8-Amino-7-(carboxyamino)nonanoate => Dethiobiotin. 8-Amino-7-(carboxyamino)nonanoate + ATP <=> Dethiobiotin + ADP + Orthophosphate (R12934, EC 6.3.3.3). Catalysed by dethiobiotin synthetase: bioD.
- gamma-L-Glutamyl-L-cysteine => Glutathione. ATP + gamma-L-Glutamyl-L-cysteine + Glycine <=> ADP + Orthophosphate + Glutathione (R00497, EC 6.3.2.3). Catalysed by glutathione synthase: gshB (P3F56_05785).
- Chorismate => 4-Amino-4-deoxychorismate. Chorismate + L-Glutamine <=> 4-Amino-4-deoxychorismate + L-Glutamate (R01716, EC 2.6.1.85). Catalysed by para-aminobenzoate synthetase: pabB (P3F56_05320).
- 4-Amino-4-deoxychorismate => 4-Aminobenzoate. 4-Amino-4-deoxychorismate <=> 4-Aminobenzoate + Pyruvate (R05553, EC 4.1.3.38). Catalysed by 4-amino-4-deoxychorismate lyase: P3F56_03130.
- GTP => 7,8-Dihydroneopterin 3'-triphosphate. GTP + H2O <=> 7,8-Dihydroneopterin 3'-triphosphate + Formate (R00424, EC 3.5.4.16). Catalysed by GTP cyclohydrolase IA: folE (P3F56_08790).
- 7,8-Dihydroneopterin 3'-triphosphate => 6-Pyruvoyltetrahydropterin. 7,8-Dihydroneopterin 3'-triphosphate <=> 6-Pyruvoyltetrahydropterin + Triphosphate (R04286, EC 4.2.3.12). Catalysed by 6-pyruvoyltetrahydropterin/6-carboxytetrahydropterin synthase: P3F56_04765, queD (P3F56_07610).
- Tetrahydrofolate <=> THF-L-glutamate. ATP + Tetrahydrofolate + L-Glutamate <=> ADP + Orthophosphate + THF-L-glutamate (R00942, EC 6.3.2.17). Catalysed by dihydrofolate synthase / folylpolyglutamate synthase: P3F56_09580.
- UDP-glucuronate <=> UDP-D-galacturonate (R01385, EC 5.1.3.6). Catalysed by UDP-glucuronate 4-epimerase: P3F56_01685.
- Enzyme N6-(dihydrolipoyl)lysine <=> Enzyme N6-(lipoyl)lysine. Enzyme N6-(dihydrolipoyl)lysine + NAD+ <=> Enzyme N6-(lipoyl)lysine + NADH + H+ (R07618, EC 1.8.1.4). Catalysed by dihydrolipoyl dehydrogenase: lpdA (P3F56_01950).
- L-Methionine => S-Adenosyl-L-methionine. Orthophosphate + Diphosphate + S-Adenosyl-L-methionine <=> ATP + L-Methionine + H2O (R00177, EC 2.5.1.6). Catalysed by S-adenosylmethionine synthetase: metK (P3F56_07010).
- Cob(I)alamin => Cobamide coenzyme. ATP + Cob(I)alamin <=> Triphosphate + Cobamide coenzyme (R01492, EC 2.5.1.17). Catalysed by cob(I)alamin adenosyltransferase: cobO.
- L-Cysteine => [Enzyme]-S-sulfanylcysteine. [Enzyme]-cysteine + L-Cysteine <=> [Enzyme]-S-sulfanylcysteine + L-Alanine (R07460, EC 2.8.1.7). Catalysed by cysteine desulfurase: P3F56_02660, nifS (P3F56_07485).
- Octanoic acid => [Lipoyl-carrier protein E2]-N6-octanoyl-L-lysine. ATP + Octanoic acid + Lipoyl-carrier protein E2 <=> [Lipoyl-carrier protein E2]-N6-octanoyl-L-lysine + AMP + Diphosphate (R12429, EC 6.3.1.20). Catalysed by lipoate---protein ligase: P3F56_08580.
- THF-polyglutamate <=> THF-polyglutamate. ATP + THF-polyglutamate(n) + L-Glutamate <=> ADP + Orthophosphate + THF-polyglutamate(n+1) (R04241, EC 6.3.2.17). Catalysed by dihydrofolate synthase / folylpolyglutamate synthase: P3F56_09580.

[Other genes on the map]
- folK (P3F56_05945): 2-amino-4-hydroxy-6-hydroxymethyldihydropteridine diphosphokinase [K00950; EC 2.7.6.3]

Name of this pathway: Biosynthesis of cofactors - Cyanobacterium endosymbiont of Epithemia clementina
KEGG pathway ceec01240
Class: Pathway map

[Modules complete in this genome]
- Adenine ribonucleotide biosynthesis, IMP => ADP,ATP (M00049)
- Pyrimidine ribonucleotide biosynthesis, UMP => UDP/UTP,CDP/CTP (M00052)
- Coenzyme A biosynthesis, pantothenate => CoA (M00120)
- Lipoic acid biosynthesis, plants and bacteria, octanoyl-ACP => dihydrolipoyl-E2/H (M00881)
